pyruvate fermentation to acetone in Flavonifractor plautii
Subsystem of YL31 (AGStecher/OMM12-Resource), a genome-scale metabolic model of Flavonifractor plautii. It holds 6 reactions and 8 genes.

1. Butanoyl-CoA:acetoacetate CoA-transferase, EC 2.8.3.9
   Butyryl-CoA + Acetoacetate <=> Acetoacetyl-CoA + Butyrate  (cytosol)
   Genes: QQR07583_1

2. Acetyl-CoA:acetyl-CoA C-acetyltransferase, EC 2.3.1.16, 2.3.1.9
   2 Acetyl-CoA <=> CoA + Acetoacetyl-CoA  (cytosol)
   Genes: QQR04640_1 or QQR05084_1 or QQR07186_1 or QQR07521_1 or QQR07540_1 or QQR07581_1

3. butanoyl-CoA:acetyl-CoA C-butanoyltransferase, EC 2.3.1.9, 2.3.1.16
   Acetyl-CoA + Butyryl-CoA <=> CoA + 3-Oxohexanoyl-CoA  (cytosol)
   Genes: QQR04640_1 or QQR07186_1 or QQR07521_1 or QQR07581_1

4. pyruvate ferredoxin oxidoreductase, EC 1.2.7.1, 1.2.7.2
   H+ + CO2 + Acetyl-CoA + 2 Reducedferredoxin <=> Pyruvate + CoA + 2 Oxidizedferredoxin  (cytosol)

5. PDH2, EC 1.2.7.1, 1.2.7.2
   2 H+ + Pyruvate + FMN + CoA => CO2 + Acetyl-CoA + FMNH2  (cytosol)

6. 2-oxobutanoate:ferredoxin 2-oxidoreductase (CoA-propionylating), EC 1.2.7.1, 1.2.7.2
   CoA + 2-Oxobutyrate + 2 Oxidizedferredoxin => H+ + CO2 + Propionyl-CoA + 2 Reducedferredoxin  (cytosol)
   Genes: QQR06599_1